# Cardiolipin Biosynthesis CL(18:4(6Z,9Z,12Z,15Z)/16:1(9Z)/22:6(4Z,7Z,10Z,13Z,16Z,19Z)/16:1(9Z)) (SMP0219423)

Organism: Homo sapiens
Category: Metabolite Pathway / Metabolic

## Description
Cardiolipin (CL) is an important component of the inner mitochondrial membrane where it constitutes about 20% of the total lipid composition. It is essential for the optimal function of numerous enzymes that are involved in mitochondrial energy metabolism (Wikipedia). Cardiolipin biosynthesis occurs mainly in the mitochondria, but there also exists an alternative synthesis route for CDP-diacylglycerol that takes place in the endoplasmic reticulum. This second route may supplement this pathway. All membrane-localized enzymes are coloured dark green in the image. First, dihydroxyacetone phosphate (or glycerone phosphate) from glycolysis is used by the cytosolic enzyme glycerol-3-phosphate dehydrogenase [NAD(+)] to synthesize sn-glycerol 3-phosphate. Second, the mitochondrial outer membrane enzyme glycerol-3-phosphate acyltransferase esterifies an acyl-group to the sn-1 position of sn-glycerol 3-phosphate to form 1-acyl-sn-glycerol 3-phosphate (lysophosphatidic acid or LPA). Third, the enzyme 1-acyl-sn-glycerol-3-phosphate acyltransferase converts LPA into phosphatidic acid (PA or 1,2-diacyl-sn-glycerol 3-phosphate) by esterifying an acyl-group to the sn-2 position of the glycerol backbone. PA is then transferred to the inner mitochondrial membrane to continue cardiolipin synthesis. Fourth, magnesium-dependent phosphatidate cytidylyltransferase catalyzes the conversion of PA into CDP-diacylglycerol. Fifth, CDP-diacylglycerol--glycerol-3-phosphate 3-phosphatidyltransferase synthesizes phosphatidylglycerophosphate (PGP). Sixth, phosphatidylglycerophosphatase and protein-tyrosine phosphatase dephosphorylates PGP to form phosphatidylglycerol (PG). Last, cardiolipin synthase catalyzes the synthesis of cardiolipin by transferring a phosphatidyl group from a second CDP-diacylglycerol to PG. It requires a divalent metal cation cofactor.

## Proteins
Glycerol-3-phosphate dehydrogenase [NAD(+)], cytoplasmic (GPD1, P21695); 1-Acyl-sn-glycerol-3-phosphate acyltransferase epsilon (AGPAT5, Q9NUQ2); Phosphatidate cytidylyltransferase 2 (CDS2, O95674); CDP-diacylglycerol--glycerol-3-phosphate 3-phosphatidyltransferase, mitochondrial (PGS1, Q32NB8); Phosphatidylglycerophosphatase and protein-tyrosine phosphatase 1 (PTPMT1, Q8WUK0); Cardiolipin synthase (CRLS1, Q9UJA2); Glycerol-3-phosphate acyltransferase

## Genes in the diagram
GPAM

## Metabolites
CDP-DG(22:6(4Z,7Z,10Z,13Z,16Z,19Z)/16:1(9Z)); Coenzyme A; Cytidine monophosphate; Cytidine triphosphate; Dihydroxyacetone phosphate; Glycerol 3-phosphate; Hydrogen Ion; LysoPA(18:4(6Z,9Z,12Z,15Z)/0:0); NAD; NADH; PA(18:4(6Z,9Z,12Z,15Z)/16:1(9Z)); Palmitoleyl-CoA; PG(16:0/16:0); Phosphate; Pyrophosphate; Stearidonoyl-CoA; Water

## Reactions among these elements
1. Dihydroxyacetone phosphate + NADH => Glycerol 3-phosphate + NAD; catalyst: Glycerol-3-phosphate dehydrogenase [NAD(+)], cytoplasmic (GPD1)
2. Stearidonoyl-CoA + Glycerol 3-phosphate => Coenzyme A + LysoPA(18:4(6Z,9Z,12Z,15Z)/0:0); catalyst: Glycerol-3-phosphate acyltransferase (GPAM)

## References
PMID 16678169, PMID 21173190, PMID 22409430, PMID 18238778, PMID 24549054, PMID 7772607, PMID 14702039, PMID 17974005